transport in an organism or community that the file does not name
Subsystem of Model Exported from COBRA Toolbox (emilpaulitz/PCM), a genome-scale metabolic model of an organism or community that the file does not name. It holds 151 reactions and 9 genes.

- [FA0705] CoA 16:0 [Palmitoyl-CoA] [outerChloroplastEnvelopeMembrane] + 0.0225689 prot_G00058 [chloroplast] -> [FA0705] CoA 16:0 [Palmitoyl-CoA] [cytosol]. ABC Acyl Transporter D family member 2, chloroplastic (EC 7.-.-.-), encoded by ATAre_6_1G50260.
- [FA0705] CoA 18:0 [Stearoyl-CoA] [outerChloroplastEnvelopeMembrane] + 0.0225689 prot_G00058 [chloroplast] -> [FA0705] CoA 18:0 [Stearoyl-CoA] [cytosol]. ABC Acyl Transporter D family member 2, chloroplastic (EC 7.-.-.-), encoded by ATAre_6_1G50260.
- [FA0705] CoA 18:1(9Z) [Oleoyl-CoA] [outerChloroplastEnvelopeMembrane] + 0.0225689 prot_G00058 [chloroplast] -> [FA0705] CoA 18:1(9Z) [Oleoyl-CoA] [cytosol]. ABC Acyl Transporter D family member 2, chloroplastic (EC 7.-.-.-), encoded by ATAre_6_1G50260.
- [FA0705] CoA 18:2(9Z,12Z) [Linoleoyl-CoA] [chloroplastMembrane] + 0.0225689 prot_G00058 [chloroplast] -> [FA0705] CoA 18:2(9Z,12Z) [Linoleoyl-CoA] [cytosol]. fatty acid binding proteins (EC 7.-.-.-), encoded by ATAre_6_1G50260.
- [FA0705] CoA 18:3(9Z,12Z,15Z) [Linolenoyl-CoA] [chloroplastMembrane] + 0.0225689 prot_G00058 [chloroplast] -> [FA0705] CoA 18:3(9Z,12Z,15Z) [Linolenoyl-CoA] [cytosol]. fatty acid binding proteins (EC 7.-.-.-), encoded by ATAre_6_1G50260.
- [FA0101] FA 16:0 [chloroplast] + 0.142116 prot_G00762 [chloroplast] -> [FA0101] FA 16:0 [outerChloroplastEnvelopeMembrane]. protein FATTY ACID EXPORT 1, chloroplastic, encoded by ATAre_6_3G52240.
- [FA0101] FA 18:0 [chloroplast] + 0.142116 prot_G00762 [chloroplast] -> [FA0101] FA 18:0 [outerChloroplastEnvelopeMembrane]. protein FATTY ACID EXPORT 1, chloroplastic, encoded by ATAre_6_3G52240.
- [FA0101] FA 18:1(9Z) [chloroplast] + 0.142116 prot_G00762 [chloroplast] -> [FA0101] FA 18:1(9Z) [outerChloroplastEnvelopeMembrane]. Protein FATTY ACID EXPORT 1, chloroplastic, encoded by ATAre_6_3G52240.
- 3-Aminopropanal [cytosol] -> 3-Aminopropanal [chloroplast]. 3-Aminopropanal transporter, no gene assigned. Uniprot information of subcellular localization of enzymes producing or consuming 3-Aminopropanal
- CO [chloroplast] -> CO [cytosol]. CO diffusion of the chloroplast, no gene assigned. Unclear fate; let CO be exported
- CoA [cytosol] -> CoA [chloroplast]. transport, Coenzyme-A, no gene assigned.
- CoA [chloroplast] -> CoA [cytosol]. transport, Coenzyme-A (reversible), no gene assigned.
- Fumarate [chloroplast] -> Fumarate [cytosol]. Fum exporter, no gene assigned.
- GDP-L-fucose [chloroplast] -> GDP-L-fucose [cytosol]. Transport of GDP-L-fucose to rest of the cell, no gene assigned. required for cell wall biosynthesis doi.org/10.1104/pp.103.022368
- Orthophosphate [chloroplast] + beta-D-glucose 6-phosphate [cytosol] -> Orthophosphate [cytosol] + beta-D-glucose 6-phosphate [chloroplast]. G6P exporter, no gene assigned.
- Homocysteine [chloroplast] -> Homocysteine [cytosol]. H-Cys exporter, no gene assigned.
- Lysine [chloroplast] -> Lysine [cytosol]. Lys exporter, no gene assigned.
- myo-Inositol [chloroplast] -> myo-Inositol [cytosol]. Transport of myo-Inositol to rest of the cell, no gene assigned. Known to be shared in the whole plant doi.org/10.1105/tpc.10.5.753 doi.org/10.1111/j.1365-3040.1996.tb00023.x
- Methylglyoxal [cytosol] -> Methylglyoxal [chloroplast]. Transport of Methylglyoxal from rest of the cell, no gene assigned. There is evidence for de-toxification of Methylglyoxal, so add import
- N-Acetylserotonin [chloroplast] -> N-Acetylserotonin [cytosol] + Melatonin precursor export pseudo metabolite [chloroplast]. transport of N-Acetylserotonin, no gene assigned.
- NAD+ [cytosol] -> NAD+ [chloroplast]. NAD transporter, no gene assigned.
- NAD+ [chloroplast] -> NAD+ [cytosol]. NAD transporter (reversible), no gene assigned.
- Nitrite [cytosol] -> Nitrite [chloroplast]. NO2 transporter, no gene assigned.
- Pyridoxal phosphate [cytosol] -> Pyridoxal phosphate [chloroplast]. Transport of Pyridoxal phosphate; vitamin B6 from rest of the cell, no gene assigned. Biosynthesis is cytosolic (doi.org/10.1073/pnas.0506228102) but B6 and enzymes interconverting its vitamers have been found in chloroplasts (e.g. doi.org/10.1016/j.plaphy.2010.10.003)
- D-Ribose [cytosol] -> D-Ribose [chloroplast]. Polyol transporter 5, no gene assigned.
- 5-Phosphoribosyl 1-pyrophosphate [chloroplast] -> 5-Phosphoribosyl 1-pyrophosphate [cytosol]. PRPP exporter, no gene assigned.
- Phenylalanine [chloroplast] -> Phenylalanine [cytosol]. Phe exporter, no gene assigned.
- (R)-S-Lactoylglutathione [chloroplast] -> (R)-S-Lactoylglutathione [cytosol]. Transport of Lactoylglutathione to rest of the cell, no gene assigned. Evidence for production exists (Q8W593); further pathway unclear; export for metabolism in mitochondria
- Selenohomocysteine [chloroplast] -> Selenohomocysteine [cytosol]. Transport of Selenohomocysteine, no gene assigned.
- Serine [chloroplast] -> Serine [cytosol]. Ser exporter, no gene assigned.
- Succinate [chloroplast] -> Succinate [cytosol]. Transport of Succinate to rest of the cell, no gene assigned. Fate of succinate in chloroplasts of plants is unknown; export it
- [GP1001] PA(16:0/18:2(9Z,12Z)), eukaryotic [outerChloroplastEnvelopeMembrane] + 0.2215 prot_G00028 [chloroplast] + 0.218413 prot_G00123 [chloroplast] + 0.243687 prot_G00654 [chloroplast] + 0.0643519 prot_Q8VY77 [chloroplast] + 0.370525 prot_Q9M903 [chloroplast] -> [GP1001] PA(16:0/18:2(9Z,12Z)), eukaryotic [chloroplastMembrane]. transport, PA, encoded by At1g27695 and At3g06960 and ATAre_6_1G28220 and ATAre_6_1G57670 and ATAre_6_3G29420.
- [GP1001] PA(18:2(9Z,12Z)/18:2(9Z,12Z)) [outerChloroplastEnvelopeMembrane] + 0.2215 prot_G00028 [chloroplast] + 0.218413 prot_G00123 [chloroplast] + 0.243687 prot_G00654 [chloroplast] + 0.0643519 prot_Q8VY77 [chloroplast] + 0.370525 prot_Q9M903 [chloroplast] -> [GP1001] PA(18:2(9Z,12Z)/18:2(9Z,12Z)) [chloroplastMembrane]. transport, PA, encoded by At1g27695 and At3g06960 and ATAre_6_1G28220 and ATAre_6_1G57670 and ATAre_6_3G29420.
- [GP1001] PA(18:1(9Z)_18:2(9Z,12Z)) [outerChloroplastEnvelopeMembrane] + 0.2215 prot_G00028 [chloroplast] + 0.218413 prot_G00123 [chloroplast] + 0.243687 prot_G00654 [chloroplast] + 0.0643519 prot_Q8VY77 [chloroplast] + 0.370525 prot_Q9M903 [chloroplast] -> [GP1001] PA(18:1(9Z)_18:2(9Z,12Z)) [chloroplastMembrane]. transport, PA, encoded by At1g27695 and At3g06960 and ATAre_6_1G28220 and ATAre_6_1G57670 and ATAre_6_3G29420.
- L-Tryptophan [chloroplast] -> L-Tryptophan [cytosol] + Melatonin biosynthesis ex-/import constraint [chloroplast]. transport of tryptophan, no gene assigned.
- 5-Methoxytryptamine [cytosol] + Melatonin biosynthesis ex-/import constraint [chloroplast] -> 5-Methoxytryptamine [chloroplast]. transport of 5-methoxytryptamine, no gene assigned.
- Serotonin [cytosol] + Melatonin biosynthesis ex-/import constraint [chloroplast] -> Serotonin [chloroplast]. transport of serotonin, no gene assigned.
- Primary fluorescent chlorophyll catabolite [chloroplast] -> Primary fluorescent chlorophyll catabolite [cytosol]. Transport of primary fluorescent chlorophyll catabolite to rest of the cell, no gene assigned.
- Choline [cytosol] -> Choline [chloroplast]. Choline transporter, no gene assigned. 10.1006/MBEN.2000.0158
- dCMP [cytosol] -> dCMP [chloroplast]. Transport of dCMP from rest of the cell, no gene assigned. Cytidine synthesis occurs in the cytosol exclusively, but the reactions downstream are identified in chloroplast
- Deoxycytidine [cytosol] -> Deoxycytidine [chloroplast]. Transport of Deoxycytidine from rest of the cell, no gene assigned. Cytidine synthesis occurs in the cytosol exclusively, but the reactions downstream are identified in chloroplast
- Decanoic acid [chloroplast] -> Decanoic acid [cytosol]. Transport of Decanoic acid to rest of the cell, no gene assigned. Evidence for enzymes producing is there, but furhter fate is unclear
- Dodecanoic acid [chloroplast] -> Dodecanoic acid [cytosol]. Transport of Dodecanoic acid to rest of the cell, no gene assigned. Evidence for enzymes producing is there, but furhter fate is unclear
- ent-Isokaurene [chloroplast] -> ent-Isokaurene [cytosol]. Transport of ent-Isokaurene to rest of the cell, no gene assigned. Diterpene synthesized in chloroplasts, but further pathway's sub-cellular localization unknown 10.1016/j.febslet.2011.09.038
- ent-Kaurene [chloroplast] -> ent-Kaurene [cytosol]. Transport of ent-kaurene to rest of the cell, no gene assigned.
- Melatonin [chloroplast] -> Melatonin [cytosol] + Melatonin precursor export pseudo metabolite [chloroplast]. transport of melatonin, no gene assigned.
- alpha,alpha-Trehalose [chloroplast] -> alpha,alpha-Trehalose [cytosol]. Transport of alpha,alpha-Trehalose to rest of the cell, no gene assigned.
- Ammonia [cytosol] -> Ammonia [chloroplast]. Ammonia transporter, no gene assigned.
- Octanoic acid [chloroplast] -> Octanoic acid [cytosol]. Transport of Octanoic acid to rest of the cell, no gene assigned. Evidence for enzymes producing is there, but furhter fate is unclear
- 2-Oxoglutaramate [cytosol] -> 2-Oxoglutaramate [chloroplast]. 2-Oxoglutaramate transporter, no gene assigned.
- 2-Oxosuccinamate [cytosol] -> 2-Oxosuccinamate [chloroplast]. 2-Oxosuccinamate transporter, no gene assigned.
- 4-Aminobenzoate; p-ABA [chloroplast] -> 4-Aminobenzoate; p-ABA [cytosol] + THF biosynthesis ex-/import constraint [chloroplast]. p-ABA transporter, precursor for THF production, no gene assigned. 10.1111/j.1399-3054.2006.00587.x
- 5,6,7,8-Tetrahydrofolate [cytosol] + THF biosynthesis ex-/import constraint [chloroplast] -> 5,6,7,8-Tetrahydrofolate [chloroplast]. Tr_THF, no gene assigned. 10.1111/j.1399-3054.2006.00587.x
- 5,6,7,8-Tetrahydrofolate [chloroplast] -> 5,6,7,8-Tetrahydrofolate [cytosol] + THF biosynthesis ex-/import constraint [chloroplast]. Tr_THF (reversible), no gene assigned. 10.1111/j.1399-3054.2006.00587.x
- 9beta-Pimara-7,15-diene [chloroplast] -> 9beta-Pimara-7,15-diene [cytosol]. Transport of 9beta-Pimara-7,15-diene to rest of the cell, no gene assigned. precursor for oryzallexins, but further pathway's sub-cellular localization unknown doi.org/10.1111/j.1365-313x.2010.04408.x
- Putrescine [chloroplast] -> Putrescine [cytosol]. Transport of Putrescine to rest of the cell, no gene assigned. Necessary based on enzymes producing/consuming putrescine
- Riboflavin [chloroplast] -> Riboflavin [cytosol]. riboflavin transporter, no gene assigned. Riboflavin produced in chloroplasts and metabolized in plastid, cytosol, mitochondrion according to Sandoval et al 2008 ( 10.1074/jbc.M803416200 )
- (+)-Sandaracopimaradiene [chloroplast] -> (+)-Sandaracopimaradiene [cytosol]. Transport of Sandaracopimaradiene to rest of the cell, no gene assigned. precursor for oryzallexins, but further pathway's sub-cellular localization unknown dx.doi.org/10.1104/pp.111.187518
- Sucrose [cytosol] + 7.93429 prot_Q0WWW9 [chloroplast] -> Sucrose [chloroplast]. Sucrose transporter, encoded by At5g59250.
- trans-Zeatin riboside [chloroplast] -> trans-Zeatin riboside [cytosol]. trans-zeatin riboside transporter, precursor for zeatin/cytokininin production, no gene assigned.
- Tetradecanoic acid [chloroplast] -> Tetradecanoic acid [cytosol]. Transport of Tetradecanoic acid to rest of the cell, no gene assigned. Evidence for enzymes producing is there, but furhter fate is unclear
- alpha-Tocopherol [chloroplast] -> alpha-Tocopherol [cytosol]. Transport of alpha-Tocopherol to rest of the cell, no gene assigned.
- Xanthoxin [chloroplast] -> Xanthoxin [cytosol]. Xanthoxin transporter, precursor for ABA production, no gene assigned. 10.1073/pnas.2502160122
- gamma-L-Glutamyl-L-cysteine [chloroplast] -> gamma-L-Glutamyl-L-cysteine [cytosol]. t_CLT, no gene assigned.
- Maltose [chloroplast] -> Maltose [cytosol]. t_MEX, no gene assigned.
- Orthophosphate [chloroplast] + D-Erythrose 4-phosphate [cytosol] -> Orthophosphate [cytosol] + Erythrose 4-phosphate [chloroplast]. t_XPT_E4P, no gene assigned.
- Orthophosphate [chloroplast] + D-Ribulose 5-phosphate [cytosol] -> Orthophosphate [cytosol] + Ribulose 5-phosphate [chloroplast]. t_XPT_R5P, no gene assigned.
- Orthophosphate [chloroplast] + D-Xylulose 5-phosphate [cytosol] -> Orthophosphate [cytosol] + Xylulose 5-phosphate [chloroplast]. t_XPT_X5P, no gene assigned.
- Glucose [chloroplast] -> Glucose [cytosol]. t_pGlcT, no gene assigned.
- Acetate [cytosol] -> Acetate [chloroplast]. AC diffusion, no gene assigned.
- Acetate [chloroplast] -> Acetate [cytosol]. AC diffusion (reversible), no gene assigned.
- Adenosine 5-monophosphate [chloroplast] -> Adenosine 5-monophosphate [cytosol]. Brittle1 protein transporter, no gene assigned.
- Adenosine 5-monophosphate [cytosol] + NAD+ [chloroplast] -> Adenosine 5-monophosphate [chloroplast] + NAD+ [cytosol]. NAD transporter (reversible), no gene assigned.
- Adenosine 5-monophosphate [chloroplast] + NAD+ [cytosol] -> Adenosine 5-monophosphate [cytosol] + NAD+ [chloroplast]. NAD transporter, no gene assigned.
- Adenosine 5-diphosphate [chloroplast] -> Adenosine 5-diphosphate [cytosol]. Brittle1 protein transporter, no gene assigned.
- Adenosine 5-diphosphate [cytosol] + NAD+ [chloroplast] -> Adenosine 5-diphosphate [chloroplast] + NAD+ [cytosol]. NAD transporter (reversible), no gene assigned.
- Adenosine 5-diphosphate [chloroplast] + NAD+ [cytosol] -> Adenosine 5-diphosphate [cytosol] + NAD+ [chloroplast]. NAD transporter, no gene assigned.
- Adenosine 5-triphosphate [chloroplast] + Adenosine 5-diphosphate [cytosol] -> Adenosine 5-triphosphate [cytosol] + Adenosine 5-diphosphate [chloroplast]. t_NTT (reversible), no gene assigned.
- Adenosine 5-triphosphate [cytosol] + Adenosine 5-diphosphate [chloroplast] + Orthophosphate [chloroplast] -> Adenosine 5-triphosphate [chloroplast] + Adenosine 5-diphosphate [cytosol] + Orthophosphate [cytosol]. Nucleotide transporter, no gene assigned.
- Adenosine 5-triphosphate [chloroplast] -> Adenosine 5-triphosphate [cytosol]. Brittle1 protein transporter, no gene assigned.
- 3 H2O, water [cytosol] + 3 Adenosine 5-triphosphate [cytosol] -> 3 Adenosine 5-diphosphate [cytosol] + 2 Orthophosphate [cytosol] + Orthophosphate [chloroplast] + 3 H+, proton [chloroplast]. Import Pi, no gene assigned.
- H+, proton [chloroplast] -> H+, proton [cytosol]. transport, PC (reversible), no gene assigned.
- H+, proton [cytosol] -> H+, proton [chloroplast]. transport, PC, no gene assigned.
- Pyruvate [chloroplast] + H+, proton [chloroplast] -> Pyruvate [cytosol] + H+, proton [cytosol]. Tr_Pyr_H_hc (reversible), no gene assigned.
- Pyruvate [cytosol] + H+, proton [cytosol] -> Pyruvate [chloroplast] + H+, proton [chloroplast]. Tr_Pyr_H_hc, no gene assigned.
- Pyruvate [chloroplast] + Malate [cytosol] -> Pyruvate [cytosol] + Malate [chloroplast]. Tr_Pyr_Mal_hc, no gene assigned.
- Pyruvate [cytosol] + Malate [chloroplast] -> Pyruvate [chloroplast] + Malate [cytosol]. Tr_Pyr_Mal_hc (reversible), no gene assigned.
- Glutamate [chloroplast] + Malate [cytosol] -> Glutamate [cytosol] + Malate [chloroplast]. t_DiT2, no gene assigned.
- Glutamate [cytosol] -> Glutamate [chloroplast]. Glu importer, no gene assigned.
- alpha-Ketoglutarate, 2-Oxoglutarate [cytosol] + Malate [chloroplast] -> alpha-Ketoglutarate, 2-Oxoglutarate [chloroplast] + Malate [cytosol]. t_DiT1, no gene assigned.
- Oxaloacetate [cytosol] + Malate [chloroplast] -> Oxaloacetate [chloroplast] + Malate [cytosol]. t_DiT1b, no gene assigned.
- H+, proton [cytosol] + Pyrimidine (precursor) ex-/import pseudo metabolite [chloroplast] + Uracil [cytosol] + 14.4557 prot_G01313 [chloroplast] -> H+, proton [chloroplast] + Uracil [chloroplast]. transport, Uracil, encoded by ATAre_6_5G12450.
- Adenosine 5-triphosphate [cytosol] + Adenosine 5-diphosphate [chloroplast] -> Adenosine 5-triphosphate [chloroplast] + Adenosine 5-diphosphate [cytosol]. t_NTT, no gene assigned.
- Cytidine 5-monophosphate [chloroplast] -> Cytidine 5-monophosphate [cytosol]. transport, CMP, no gene assigned.
- Cytidine 5-monophosphate [cytosol] -> Cytidine 5-monophosphate [chloroplast]. transport, CMP (reversible), no gene assigned.
- CO2, carbon dioxide [cytosol] -> CO2, carbon dioxide [chloroplast]. CO2 diffusion, no gene assigned.
- CO2, carbon dioxide [chloroplast] -> CO2, carbon dioxide [cytosol]. CO2 diffusion (reversible), no gene assigned.
- Cytidine triphosphate [cytosol] -> Cytidine triphosphate [chloroplast]. transport, CTP, no gene assigned.
- Cytidine triphosphate [chloroplast] -> Cytidine triphosphate [cytosol]. transport, CTP (reversible), no gene assigned.
- N-Carbamoyl-L-aspartate [chloroplast] -> N-Carbamoyl-L-aspartate [cytosol] + Pyrimidine (precursor) ex-/import pseudo metabolite [chloroplast]. transport, CAs, no gene assigned.
- N-Carbamoyl-L-aspartate [cytosol] + Pyrimidine (precursor) ex-/import pseudo metabolite [chloroplast] -> N-Carbamoyl-L-aspartate [chloroplast]. transport, CAs (reversible), no gene assigned.
- (R)-N6-dihydrolipoyl-L-lysyl-(protein) [cytosol] -> (R)-N6-dihydrolipoyl-L-lysyl-(protein) [chloroplast]. transport, dAD, no gene assigned.
- (R)-N6-dihydrolipoyl-L-lysyl-(protein) [chloroplast] -> (R)-N6-dihydrolipoyl-L-lysyl-(protein) [cytosol]. transport, dAD (reversible), no gene assigned.
- Guanosine diphosphate [cytosol] -> Guanosine diphosphate [chloroplast]. transport, GDP, no gene assigned.
- Guanosine diphosphate [chloroplast] -> Guanosine diphosphate [cytosol]. transport, GDP (reversible), no gene assigned.
- [GP0101] PC(16:0/18:2(9Z,12Z)) [cytosol] -> [GP0101] PC(16:0/18:2(9Z,12Z)) [outerChloroplastEnvelopeMembrane]. transport, PC, no gene assigned.
- [GP0101] PC(16:0/18:2(9Z,12Z)) [outerChloroplastEnvelopeMembrane] -> [GP0101] PC(16:0/18:2(9Z,12Z)) [cytosol]. transport, PC (reversible), no gene assigned.
- [GP0101] PC(18:1(9Z)_18:2(9Z,12Z)) [cytosol] -> [GP0101] PC(18:1(9Z)_18:2(9Z,12Z)) [outerChloroplastEnvelopeMembrane]. transport, PC, no gene assigned.
- [GP0101] PC(18:1(9Z)_18:2(9Z,12Z)) [outerChloroplastEnvelopeMembrane] -> [GP0101] PC(18:1(9Z)_18:2(9Z,12Z)) [cytosol]. transport, PC (reversible), no gene assigned.
- [GP0101] PC(18:2(9Z,12Z)/18:2(9Z,12Z)) [cytosol] -> [GP0101] PC(18:2(9Z,12Z)/18:2(9Z,12Z)) [outerChloroplastEnvelopeMembrane]. transport, PC, no gene assigned.
- [GP0101] PC(18:2(9Z,12Z)/18:2(9Z,12Z)) [outerChloroplastEnvelopeMembrane] -> [GP0101] PC(18:2(9Z,12Z)/18:2(9Z,12Z)) [cytosol]. transport, PC (reversible), no gene assigned.
- Guanosine triphosphate [cytosol] -> Guanosine triphosphate [chloroplast]. transport, GTP, no gene assigned.
- Guanosine triphosphate [chloroplast] -> Guanosine triphosphate [cytosol]. transport, GTP (reversible), no gene assigned.
- H2O, water [cytosol] -> H2O, water [chloroplast]. H2O diffusion, no gene assigned.
- H2O, water [chloroplast] -> H2O, water [cytosol]. H2O diffusion (reversible), no gene assigned.
- Hydrosulfide [cytosol] -> Hydrosulfide [chloroplast]. H2S diffusion, no gene assigned.
- Hydrosulfide [chloroplast] -> Hydrosulfide [cytosol]. H2S diffusion (reversible), no gene assigned.
- 3-Methyl-2-oxobutanoate [chloroplast] -> 3-Methyl-2-oxobutanoate [cytosol]. transport, MOB, no gene assigned.
- 3-Methyl-2-oxobutanoate [cytosol] -> 3-Methyl-2-oxobutanoate [chloroplast]. transport, MOB (reversible), no gene assigned.
- Nicotinic acid ribonucleotide [chloroplast] -> Nicotinic acid ribonucleotide [cytosol]. transport, NAR, no gene assigned.
- Nicotinic acid ribonucleotide [cytosol] -> Nicotinic acid ribonucleotide [chloroplast]. transport, NAR (reversible), no gene assigned.
- O2, oxygen [cytosol] -> O2, oxygen [chloroplast]. O2 diffusion, no gene assigned.
- O2, oxygen [chloroplast] -> O2, oxygen [cytosol]. O2 diffusion (reversible), no gene assigned.
- [FA0201] FA 18:4;O [(15Z)-12-Oxophyto-10,15-dienoate] [chloroplastMembrane] -> [FA0201] FA 18:4;O [(15Z)-12-Oxophyto-10,15-dienoate] [cytosol]. transport, OPDA, no gene assigned.
- [FA0201] FA 18:4;O [(15Z)-12-Oxophyto-10,15-dienoate] [cytosol] -> [FA0201] FA 18:4;O [(15Z)-12-Oxophyto-10,15-dienoate] [chloroplastMembrane]. transport, OPDA (reversible), no gene assigned.
- Shikimate [chloroplast] -> Shikimate [cytosol]. transport, SA, no gene assigned.
- Shikimate [cytosol] -> Shikimate [chloroplast]. transport, SA (reversible), no gene assigned.
- Sulfate [cytosol] -> Sulfate [chloroplast]. SO4 diffusion, no gene assigned.
- Sulfate [chloroplast] -> Sulfate [cytosol]. SO4 diffusion (reversible), no gene assigned.
- Selenate [cytosol] -> Selenate [chloroplast]. Diffusion of selenate (analogously to SO4), no gene assigned.
- Selenate [chloroplast] -> Selenate [cytosol]. Diffusion of selenate (analogously to SO4) (reversible), no gene assigned.
- Orthophosphate [cytosol] + 3-Phosphoglycerate [chloroplast] -> Orthophosphate [chloroplast] + 3-Phosphoglycerate [cytosol]. TP/Pi translocator, no gene assigned.
- Orthophosphate [chloroplast] + 3-Phosphoglycerate [cytosol] -> Orthophosphate [cytosol] + 3-Phosphoglycerate [chloroplast]. TP/Pi translocator (reversible), no gene assigned.
- Orthophosphate [cytosol] + glycerone phosphate [chloroplast] + 3-Phosphoglycerate [cytosol] -> Orthophosphate [chloroplast] + Dihydroxyacetone phosphate [cytosol] + 3-Phosphoglycerate [chloroplast]. t TPT DAP, no gene assigned.
- Orthophosphate [chloroplast] + Dihydroxyacetone phosphate [cytosol] -> Orthophosphate [cytosol] + glycerone phosphate [chloroplast]. TP/Pi translocator (reversible), no gene assigned.
- Orthophosphate [cytosol] + glycerone phosphate [chloroplast] -> Orthophosphate [chloroplast] + Dihydroxyacetone phosphate [cytosol]. TP/Pi translocator, no gene assigned.
- Orthophosphate [cytosol] + Glyceraldehyde 3-phosphate [chloroplast] + 3-Phosphoglycerate [cytosol] -> Orthophosphate [chloroplast] + Glyceraldehyde 3-phosphate [cytosol] + 3-Phosphoglycerate [chloroplast]. t TPT G3P, no gene assigned.
- Orthophosphate [chloroplast] + Glyceraldehyde 3-phosphate [cytosol] -> Orthophosphate [cytosol] + Glyceraldehyde 3-phosphate [chloroplast]. TP/Pi translocator (reversible), no gene assigned.
- Orthophosphate [cytosol] + Glyceraldehyde 3-phosphate [chloroplast] -> Orthophosphate [chloroplast] + Glyceraldehyde 3-phosphate [cytosol]. TP/Pi translocator, no gene assigned.
- Adenosylhomocysteine [cytosol] + S-Adenosylmethionine [chloroplast] -> Adenosylhomocysteine [chloroplast] + S-Adenosylmethionine [cytosol]. adomet / adohcy exchange, no gene assigned. see doi.org/10.1104/pp.106.086975 , doi.org/10.3389/fpls.2021.643403
- Adenosylhomocysteine [chloroplast] + S-Adenosylmethionine [cytosol] -> Adenosylhomocysteine [cytosol] + S-Adenosylmethionine [chloroplast]. adomet / adohcy exchange (reversible), no gene assigned. see doi.org/10.1104/pp.106.086975 , doi.org/10.3389/fpls.2021.643403
- 3-beta-D-Galactosyl-sn-glycerol [chloroplast] -> 3-beta-D-Galactosyl-sn-glycerol [cytosol]. transport, beta-GG, no gene assigned.
- 3-beta-D-Galactosyl-sn-glycerol [cytosol] -> 3-beta-D-Galactosyl-sn-glycerol [chloroplast]. transport, beta-GG (reversible), no gene assigned.
- tRNA(Glu) [cytosol] -> tRNA(Glu) [chloroplast]. transport, tRNA, no gene assigned.
- tRNA(Glu) [chloroplast] -> tRNA(Glu) [cytosol]. transport, tRNA (reversible), no gene assigned.
- Glycolate [chloroplast] -> Glycolate [cytosol] + photorespiration exchange constraint [chloroplast]. glycolate transporter, no gene assigned.
- Glycolate [cytosol] + photorespiration exchange constraint [chloroplast] -> Glycolate [chloroplast]. glycolate transporter (reversible), no gene assigned.
- D-glycerate [cytosol] + photorespiration exchange constraint [chloroplast] + 0.44804 prot_standard [chloroplast] -> Glycerate [chloroplast]. glycerate transporter (reversible), no gene assigned.
- Glycerate [chloroplast] + 0.44804 prot_standard [chloroplast] -> D-glycerate [cytosol] + photorespiration exchange constraint [chloroplast]. glycerate transporter, no gene assigned.
- Orthophosphate [chloroplast] + Phosphoenolpyruvate [cytosol] -> Orthophosphate [cytosol] + Phosphoenolpyruvate [chloroplast]. t_PPT, no gene assigned.
- Orthophosphate [cytosol] + Phosphoenolpyruvate [chloroplast] -> Orthophosphate [chloroplast] + Phosphoenolpyruvate [cytosol]. t_PPT (reversible), no gene assigned.